# Tyrosine metabolism - Streptococcus pyogenes MGAS10394 (serotype M6)
KEGG pathway spa00350
Organism: Streptococcus pyogenes MGAS10394 (serotype M6) (Prokaryotes > Bacteria > Bacilli > Streptococcus)
Genes are placed on KEGG's reference pathway by orthology. The organism may not use every step.
Class: Metabolism > Amino acid metabolism

Reactions:
- Succinate semialdehyde => Succinate. Succinate semialdehyde + NAD+ + H2O <=> Succinate + NADH + H+ (R00713, EC 1.2.1.16). Catalysed by succinate-semialdehyde dehydrogenase / glutarate-semialdehyde dehydrogenase: M6_Spy0807.
- Succinate semialdehyde => Succinate. Succinate semialdehyde + NADP+ + H2O <=> Succinate + NADPH + H+ (R00714, EC 1.2.1.16, 1.2.1.79). Catalysed by succinate-semialdehyde dehydrogenase / glutarate-semialdehyde dehydrogenase: M6_Spy0807.
- 3,4-Dihydroxyphenylethyleneglycol <=> 3,4-Dihydroxymandelaldehyde. 3,4-Dihydroxyphenylethyleneglycol + NAD+ <=> 3,4-Dihydroxymandelaldehyde + NADH + H+ (R04880, EC 1.1.1.1). Catalysed by alcohol dehydrogenase: M6_Spy0832; acetaldehyde dehydrogenase / alcohol dehydrogenase: M6_Spy0088; alcohol dehydrogenase, propanol-preferring: M6_Spy0090.
